A KEGG organism pathway
Organism: Deinococcus taeanensis (Prokaryotes > Bacteria > Deinococcota > Deinococcus) (part 1 of 3)
Derived from the reference map by orthology, which does not show that the pathway is active here.

[Reaction sequence 1]
(1) Pyruvate <=> (S)-2-Acetolactate. (S)-2-Acetolactate + CO2 <=> 2 Pyruvate (R00226, EC 2.2.1.6). Catalysed by acetolactate synthase I/II/III large subunit: ilvB (LAJ19_05705); acetolactate synthase I/III small subunit: ilvN (LAJ19_05710).
(2) (S)-2-Acetolactate <=> 3-Hydroxy-3-methyl-2-oxobutanoic acid (R05071, EC 1.1.1.86). Catalysed by ketol-acid reductoisomerase: ilvC (LAJ19_05715).
(3) 3-Hydroxy-3-methyl-2-oxobutanoic acid <=> (R)-2,3-Dihydroxy-3-methylbutanoate. (R)-2,3-Dihydroxy-3-methylbutanoate + NADP+ <=> 3-Hydroxy-3-methyl-2-oxobutanoic acid + NADPH + H+ (R04440, EC 1.1.1.86). Catalysed by ketol-acid reductoisomerase: ilvC.
* Alternative to steps 2-3: (S)-2-Acetolactate => (R)-2,3-Dihydroxy-3-methylbutanoate. (R)-2,3-Dihydroxy-3-methylbutanoate + NADP+ <=> (S)-2-Acetolactate + NADPH + H+ (R04439, EC 1.1.1.86). Catalysed by ketol-acid reductoisomerase: ilvC.
(4) (R)-2,3-Dihydroxy-3-methylbutanoate <=> 3-Methyl-2-oxobutanoic acid. (R)-2,3-Dihydroxy-3-methylbutanoate <=> 3-Methyl-2-oxobutanoic acid + H2O (R04441, EC 4.2.1.9). Catalysed by dihydroxy-acid dehydratase: ilvD (LAJ19_05230).
(5) 3-Methyl-2-oxobutanoic acid <=> L-Valine. L-Valine + 2-Oxoglutarate <=> 3-Methyl-2-oxobutanoic acid + L-Glutamate (R01214, EC 2.6.1.42). Catalysed by branched-chain amino acid aminotransferase: LAJ19_09530.
(6) New starting compound: 2-Oxobutanoate <=> (S)-2-Aceto-2-hydroxybutanoate. Pyruvate + 2-Oxobutanoate <=> (S)-2-Aceto-2-hydroxybutanoate + CO2 (R08648, EC 2.2.1.6). Catalysed by acetolactate synthase I/II/III large subunit: ilvB; acetolactate synthase I/III small subunit: ilvN.
(7) (S)-2-Aceto-2-hydroxybutanoate <=> (R)-3-Hydroxy-3-methyl-2-oxopentanoate (R05069, EC 1.1.1.86). Catalysed by ketol-acid reductoisomerase: ilvC.
(8) (R)-3-Hydroxy-3-methyl-2-oxopentanoate <=> (R)-2,3-Dihydroxy-3-methylpentanoate. (R)-2,3-Dihydroxy-3-methylpentanoate + NADP+ <=> (R)-3-Hydroxy-3-methyl-2-oxopentanoate + NADPH + H+ (R05068, EC 1.1.1.86). Catalysed by ketol-acid reductoisomerase: ilvC.
(9) (R)-2,3-Dihydroxy-3-methylpentanoate <=> (S)-3-Methyl-2-oxopentanoic acid. (R)-2,3-Dihydroxy-3-methylpentanoate <=> (S)-3-Methyl-2-oxopentanoic acid + H2O (R05070, EC 4.2.1.9). Catalysed by dihydroxy-acid dehydratase: ilvD.
(10) (S)-3-Methyl-2-oxopentanoic acid <=> L-Isoleucine. L-Isoleucine + 2-Oxoglutarate <=> (S)-3-Methyl-2-oxopentanoic acid + L-Glutamate (R02199, EC 2.6.1.42). Catalysed by branched-chain amino acid aminotransferase: LAJ19_09530.

[Reaction sequence 2]
(1) 5-Phospho-alpha-D-ribose 1-diphosphate <=> 1-(5-Phospho-D-ribosyl)-ATP. 1-(5-Phospho-D-ribosyl)-ATP + Diphosphate <=> ATP + 5-Phospho-alpha-D-ribose 1-diphosphate (R01071, EC 2.4.2.17). Catalysed by ATP phosphoribosyltransferase: hisG (LAJ19_04040); ATP phosphoribosyltransferase regulatory subunit: LAJ19_04045.
(2) 1-(5-Phospho-D-ribosyl)-ATP <=> Phosphoribosyl-AMP. 1-(5-Phospho-D-ribosyl)-ATP + H2O <=> Phosphoribosyl-AMP + Diphosphate (R04035, EC 3.6.1.31). Catalysed by phosphoribosyl-AMP cyclohydrolase / phosphoribosyl-ATP pyrophosphohydrolase: hisIE (LAJ19_10000).
(3) Phosphoribosyl-AMP <=> 5-(5-Phospho-D-ribosylaminoformimino)-1-(5-phosphoribosyl)-imidazole-4-carboxamide. Phosphoribosyl-AMP + H2O <=> 5-(5-Phospho-D-ribosylaminoformimino)-1-(5-phosphoribosyl)-imidazole-4-carboxamide (R04037, EC 3.5.4.19). Catalysed by phosphoribosyl-AMP cyclohydrolase / phosphoribosyl-ATP pyrophosphohydrolase: hisIE.
(4) 5-(5-Phospho-D-ribosylaminoformimino)-1-(5-phosphoribosyl)-imidazole-4-carboxamide <=> N-(5'-Phospho-D-1'-ribulosylformimino)-5-amino-1-(5''-phospho-D-ribosyl)-4-imidazolecarboxamide (R04640, EC 5.3.1.16). Catalysed by phosphoribosylformimino-5-aminoimidazole carboxamide ribotide isomerase: hisA (LAJ19_11050).
(5) N-(5'-Phospho-D-1'-ribulosylformimino)-5-amino-1-(5''-phospho-D-ribosyl)-4-imidazolecarboxamide <=> D-erythro-1-(Imidazol-4-yl)glycerol 3-phosphate. N-(5'-Phospho-D-1'-ribulosylformimino)-5-amino-1-(5''-phospho-D-ribosyl)-4-imidazolecarboxamide + L-Glutamine <=> D-erythro-1-(Imidazol-4-yl)glycerol 3-phosphate + 1-(5'-Phosphoribosyl)-5-amino-4-imidazolecarboxamide + L-Glutamate (R04558, EC 4.3.2.10). Catalysed by imidazole glycerol-phosphate synthase subunit HisF: hisF (LAJ19_09995); imidazole glycerol-phosphate synthase subunit HisH: hisH (LAJ19_09535).
(6) D-erythro-1-(Imidazol-4-yl)glycerol 3-phosphate <=> 3-(Imidazol-4-yl)-2-oxopropyl phosphate. D-erythro-1-(Imidazol-4-yl)glycerol 3-phosphate <=> 3-(Imidazol-4-yl)-2-oxopropyl phosphate + H2O (R03457, EC 4.2.1.19). Catalysed by imidazoleglycerol-phosphate dehydratase: hisB (LAJ19_09540).
(7) 3-(Imidazol-4-yl)-2-oxopropyl phosphate <=> L-Histidinol phosphate. L-Histidinol phosphate + 2-Oxoglutarate <=> 3-(Imidazol-4-yl)-2-oxopropyl phosphate + L-Glutamate (R03243, EC 2.6.1.9). Catalysed by histidinol-phosphate aminotransferase: LAJ19_01630, LAJ19_18980.
(8) L-Histidinol phosphate <=> L-Histidinol. L-Histidinol phosphate + H2O <=> L-Histidinol + Orthophosphate (R03013, EC 3.1.3.15). Catalysed by histidinol-phosphatase (PHP family): hisJ (LAJ19_03105), LAJ19_15070.
(9) L-Histidinol <=> L-Histidinal. L-Histidinol + NAD+ <=> L-Histidinal + NADH + H+ (R03012, EC 1.1.1.23). Catalysed by histidinol dehydrogenase: hisD (LAJ19_10410).
(10) L-Histidinal <=> L-Histidine. L-Histidinal + H2O + NAD+ <=> L-Histidine + NADH + H+ (R01163, EC 1.1.1.23). Catalysed by histidinol dehydrogenase: hisD.

[Reaction sequence 3]
(1) D-Glyceraldehyde 3-phosphate + Pyruvate <=> 1-Deoxy-D-xylulose 5-phosphate. Pyruvate + D-Glyceraldehyde 3-phosphate <=> 1-Deoxy-D-xylulose 5-phosphate + CO2 (R05636, EC 2.2.1.7). Catalysed by 1-deoxy-D-xylulose-5-phosphate synthase: dxs (LAJ19_03440).
(2) 1-Deoxy-D-xylulose 5-phosphate <=> 2-C-Methyl-D-erythritol 4-phosphate. 2-C-Methyl-D-erythritol 4-phosphate + NADP+ <=> 1-Deoxy-D-xylulose 5-phosphate + NADPH + H+ (R05688, EC 1.1.1.267). Catalysed by 1-deoxy-D-xylulose-5-phosphate reductoisomerase: dxr (LAJ19_07815).
(3) 2-C-Methyl-D-erythritol 4-phosphate <=> 4-(Cytidine 5'-diphospho)-2-C-methyl-D-erythritol. 2-C-Methyl-D-erythritol 4-phosphate + CTP <=> 4-(Cytidine 5'-diphospho)-2-C-methyl-D-erythritol + Diphosphate (R05633, EC 2.7.7.60). Catalysed by 2-C-methyl-D-erythritol 4-phosphate cytidylyltransferase: ispD (LAJ19_12690).
(4) 4-(Cytidine 5'-diphospho)-2-C-methyl-D-erythritol <=> 2-Phospho-4-(cytidine 5'-diphospho)-2-C-methyl-D-erythritol. 4-(Cytidine 5'-diphospho)-2-C-methyl-D-erythritol + ATP <=> 2-Phospho-4-(cytidine 5'-diphospho)-2-C-methyl-D-erythritol + ADP (R05634, EC 2.7.1.148). Catalysed by 4-diphosphocytidyl-2-C-methyl-D-erythritol kinase: LAJ19_12695.
(5) 2-Phospho-4-(cytidine 5'-diphospho)-2-C-methyl-D-erythritol <=> 2-C-Methyl-D-erythritol 2,4-cyclodiphosphate. 2-Phospho-4-(cytidine 5'-diphospho)-2-C-methyl-D-erythritol <=> 2-C-Methyl-D-erythritol 2,4-cyclodiphosphate + CMP (R05637, EC 4.6.1.12). Catalysed by 2-C-methyl-D-erythritol 2,4-cyclodiphosphate synthase: ispF (LAJ19_02000).
(6) 2-C-Methyl-D-erythritol 2,4-cyclodiphosphate <=> 1-Hydroxy-2-methyl-2-butenyl 4-diphosphate. 2-C-Methyl-D-erythritol 2,4-cyclodiphosphate + 2 Reduced ferredoxin <=> 1-Hydroxy-2-methyl-2-butenyl 4-diphosphate + H2O + 2 Oxidized ferredoxin (R08689, EC 1.17.7.1). Catalysed by (E)-4-hydroxy-3-methylbut-2-enyl-diphosphate synthase: ispG (LAJ19_05515). Alternatively: 1-Hydroxy-2-methyl-2-butenyl 4-diphosphate + H2O + Oxidized flavodoxin <=> 2-C-Methyl-D-erythritol 2,4-cyclodiphosphate + Reduced flavodoxin (R10859, EC 1.17.7.3). Catalysed by (E)-4-hydroxy-3-methylbut-2-enyl-diphosphate synthase: ispG.
(7) 1-Hydroxy-2-methyl-2-butenyl 4-diphosphate <=> Isopentenyl diphosphate. 1-Hydroxy-2-methyl-2-butenyl 4-diphosphate + 2 Reduced ferredoxin + 2 H+ <=> Isopentenyl diphosphate + 2 Oxidized ferredoxin + H2O (R05884, EC 1.17.7.4). Catalysed by 4-hydroxy-3-methylbut-2-en-1-yl diphosphate reductase: ispH (LAJ19_05755).
(8) Isopentenyl diphosphate <=> Dimethylallyl diphosphate (R01123, EC 5.3.3.2). Catalysed by isopentenyl-diphosphate Delta-isomerase: fni (LAJ19_09400).

[Reaction sequence 4 (genes listed for only part of it)]
(1) Phosphoenolpyruvate + D-Erythrose 4-phosphate <=> 2-Dehydro-3-deoxy-D-arabino-heptonate 7-phosphate. Phosphoenolpyruvate + D-Erythrose 4-phosphate + H2O <=> 2-Dehydro-3-deoxy-D-arabino-heptonate 7-phosphate + Orthophosphate (R01826, EC 2.5.1.54). Catalysed by 3-deoxy-7-phosphoheptulonate synthase: LAJ19_03885; 3-deoxy-7-phosphoheptulonate synthase / chorismate mutase: LAJ19_09315.
(2) 2-Dehydro-3-deoxy-D-arabino-heptonate 7-phosphate <=> 3-Dehydroquinate. 2-Dehydro-3-deoxy-D-arabino-heptonate 7-phosphate <=> 3-Dehydroquinate + Orthophosphate (R03083, EC 4.2.3.4). Catalysed by 3-dehydroquinate synthase: aroB (LAJ19_09185).
(3) 3-Dehydroquinate <=> 3-Dehydroshikimate. 3-Dehydroquinate <=> 3-Dehydroshikimate + H2O (R03084, EC 4.2.1.10). Catalysed by 3-dehydroquinate dehydratase II: aroQ (LAJ19_09190).
(4) 3-Dehydroshikimate <=> Shikimate. Reaction R02413. No gene is listed for this step.
(5) Shikimate <=> Shikimate 3-phosphate. ATP + Shikimate <=> ADP + Shikimate 3-phosphate (R02412, EC 2.7.1.71). Catalysed by shikimate kinase: LAJ19_09180.
(6) Shikimate 3-phosphate <=> 5-O-(1-Carboxyvinyl)-3-phosphoshikimate. Phosphoenolpyruvate + Shikimate 3-phosphate <=> Orthophosphate + 5-O-(1-Carboxyvinyl)-3-phosphoshikimate (R03460, EC 2.5.1.19). Catalysed by 3-phosphoshikimate 1-carboxyvinyltransferase: aroA (LAJ19_02790).
(7) 5-O-(1-Carboxyvinyl)-3-phosphoshikimate <=> Chorismate. 5-O-(1-Carboxyvinyl)-3-phosphoshikimate <=> Chorismate + Orthophosphate (R01714, EC 4.2.3.5). Catalysed by chorismate synthase: aroC (LAJ19_09175).

[Reaction sequence 5]
(1) Chorismate <=> Anthranilate. Chorismate + Ammonia <=> Anthranilate + Pyruvate + H2O (R00985, EC 4.1.3.27). Catalysed by anthranilate synthase component I: trpE (LAJ19_02810); anthranilate synthase component II: LAJ19_02815. Alternatively: Chorismate + L-Glutamine <=> Anthranilate + Pyruvate + L-Glutamate (R00986, EC 4.1.3.27). Catalysed by anthranilate synthase component I: trpE; anthranilate synthase component II: LAJ19_02815.
(2) Anthranilate <=> N-(5-Phospho-D-ribosyl)anthranilate. N-(5-Phospho-D-ribosyl)anthranilate + Diphosphate <=> Anthranilate + 5-Phospho-alpha-D-ribose 1-diphosphate (R01073, EC 2.4.2.18). Catalysed by anthranilate phosphoribosyltransferase: trpD (LAJ19_02820).
(3) N-(5-Phospho-D-ribosyl)anthranilate <=> 1-(2-Carboxyphenylamino)-1-deoxy-D-ribulose 5-phosphate (R03509, EC 5.3.1.24). Catalysed by phosphoribosylanthranilate isomerase: LAJ19_13235.
(4) 1-(2-Carboxyphenylamino)-1-deoxy-D-ribulose 5-phosphate <=> Indoleglycerol phosphate. 1-(2-Carboxyphenylamino)-1-deoxy-D-ribulose 5-phosphate <=> Indoleglycerol phosphate + CO2 + H2O (R03508, EC 4.1.1.48). Catalysed by indole-3-glycerol phosphate synthase: trpC (LAJ19_07465).
(5) Indoleglycerol phosphate <=> L-Tryptophan. L-Serine + Indoleglycerol phosphate <=> L-Tryptophan + D-Glyceraldehyde 3-phosphate + H2O (R02722, EC 4.2.1.20). Catalysed by tryptophan synthase alpha chain: trpA (LAJ19_06255); tryptophan synthase beta chain: trpB (LAJ19_06260).

[Reaction sequence 6]
(1) L-Aspartate <=> 4-Phospho-L-aspartate. ATP + L-Aspartate <=> ADP + 4-Phospho-L-aspartate (R00480, EC 2.7.2.4). Catalysed by aspartate kinase: LAJ19_06105.
(2) 4-Phospho-L-aspartate <=> L-Aspartate 4-semialdehyde. L-Aspartate 4-semialdehyde + Orthophosphate + NADP+ <=> 4-Phospho-L-aspartate + NADPH + H+ (R02291, EC 1.2.1.11). Catalysed by aspartate-semialdehyde dehydrogenase: LAJ19_03210.
(3) L-Aspartate 4-semialdehyde <=> L-Homoserine. L-Homoserine + NAD+ <=> L-Aspartate 4-semialdehyde + NADH + H+ (R01773, EC 1.1.1.3). Catalysed by homoserine dehydrogenase: LAJ19_03370. Alternatively: L-Homoserine + NADP+ <=> L-Aspartate 4-semialdehyde + NADPH + H+ (R01775, EC 1.1.1.3). Catalysed by homoserine dehydrogenase: LAJ19_03370.
(4) L-Homoserine <=> O-Phospho-L-homoserine. ATP + L-Homoserine <=> ADP + O-Phospho-L-homoserine (R01771, EC 2.7.1.39). Catalysed by homoserine kinase: thrB (LAJ19_13460).
(5) O-Phospho-L-homoserine <=> L-Threonine. O-Phospho-L-homoserine + H2O <=> L-Threonine + Orthophosphate (R01466, EC 4.2.3.1). Catalysed by threonine synthase: thrC (LAJ19_12830).

[Reaction sequence 7 (genes listed for only part of it)]
(1) Geranylgeranyl diphosphate <=> Prephytoene diphosphate. 2 Geranylgeranyl diphosphate <=> Diphosphate + Prephytoene diphosphate (R02065, EC 2.5.1.32). Catalysed by 15-cis-phytoene synthase: LAJ19_08015.
(2) Prephytoene diphosphate <=> 15-cis-Phytoene. Prephytoene diphosphate <=> Diphosphate + 15-cis-Phytoene (R04218, EC 2.5.1.32). Catalysed by 15-cis-phytoene synthase: LAJ19_08015.
(3) 15-cis-Phytoene <=> 15,9'-dicis-Phytofluene. Reaction R09653. No gene is listed for this step.
(4) 15,9'-dicis-Phytofluene <=> 9,15,9'-tricis-zeta-Carotene. Reaction R09654. No gene is listed for this step.
(5) 9,15,9'-tricis-zeta-Carotene <=> 9,9'-dicis-zeta-Carotene. Reaction R09655. No gene is listed for this step.
(6) 9,9'-dicis-zeta-Carotene <=> 7,9,9'-tricis-Neurosporene. Reaction R09656. No gene is listed for this step.
(7) 7,9,9'-tricis-Neurosporene <=> 7,9,7',9'-tetracis-Lycopene. Reaction R09658. No gene is listed for this step.
(8) 7,9,7',9'-tetracis-Lycopene <=> Lycopene. Reaction R07512. No gene is listed for this step.
(9) From the product of step 2: 15-cis-Phytoene <=> all-trans-Phytofluene. 15-cis-Phytoene + Acceptor <=> all-trans-Phytofluene + Reduced acceptor (R09692, EC 1.3.99.28, 1.3.99.29, 1.3.99.31). Catalysed by phytoene desaturase: crtI (LAJ19_08020).
(10) all-trans-Phytofluene <=> all-trans-zeta-Carotene. all-trans-Phytofluene + Acceptor <=> all-trans-zeta-Carotene + Reduced acceptor (R04787, EC 1.3.99.28, 1.3.99.29, 1.3.99.31). Catalysed by phytoene desaturase: crtI.
(11) all-trans-zeta-Carotene <=> all-trans-Neurosporene. all-trans-zeta-Carotene + Reduced acceptor + Oxygen <=> all-trans-Neurosporene + 2 H2O + Acceptor (R04798, EC 1.3.99.26, 1.3.99.28, 1.3.99.31). Catalysed by phytoene desaturase: crtI.
(12) all-trans-Neurosporene <=> Lycopene. all-trans-Neurosporene + Reduced acceptor + Oxygen <=> Lycopene + Acceptor + 2 H2O (R04800, EC 1.3.99.26, 1.3.99.31). Catalysed by phytoene desaturase: crtI.

[Reaction sequence 8]
(1) D-Glucose 1-phosphate <=> ADP-glucose. ATP + D-Glucose 1-phosphate <=> Diphosphate + ADP-glucose (R00948, EC 2.7.7.27). Catalysed by glucose-1-phosphate adenylyltransferase: LAJ19_02740, glgC (LAJ19_05910).
(2) ADP-glucose <=> Amylose. ADP-glucose + Amylose <=> ADP + Amylose (R02421, EC 2.4.1.21). Catalysed by starch synthase: LAJ19_08390.
(3) Amylose <=> Starch (R02110, EC 2.4.1.18). Catalysed by 1,4-alpha-glucan branching enzyme: LAJ19_09525.
(4) Starch <=> Maltodextrin. Starch + n H2O <=> (n+1) Maltodextrin (R11261, EC 3.2.1.68). Catalysed by isoamylase: glgX (LAJ19_01725).
(5) Maltodextrin <=> 1-alpha-D-[(1->4)-alpha-D-Glucosyl](n-1)-alpha-D-glucopyranoside (R01824, EC 5.4.99.15). Catalysed by (1->4)-alpha-D-glucan 1-alpha-D-glucosylmutase: treY (LAJ19_09780).
(6) 1-alpha-D-[(1->4)-alpha-D-Glucosyl](n-1)-alpha-D-glucopyranoside <=> alpha,alpha-Trehalose. 1-alpha-D-[(1->4)-alpha-D-Glucosyl](n-1)-alpha-D-glucopyranoside + H2O <=> alpha,alpha-Trehalose + Maltodextrin (R11256, EC 3.2.1.141). Catalysed by maltooligosyltrehalose trehalohydrolase: treZ (LAJ19_09775).

[Reaction sequence 9 (genes listed for only part of it)]
(1) Acetyl-CoA + Oxaloacetate <=> Citrate. Citrate + CoA <=> Acetyl-CoA + H2O + Oxaloacetate (R00351, EC 2.3.3.1, 2.3.3.3, 2.3.3.5). Catalysed by citrate synthase: LAJ19_13510; 2-methylcitrate synthase: LAJ19_09630; citrate (Re)-synthase: LAJ19_13505.
(2) Citrate <=> cis-Aconitate. Citrate <=> cis-Aconitate + H2O (R01325, EC 4.2.1.3). Catalysed by aconitate hydratase A / 2-methylisocitrate dehydratase: acnA (LAJ19_03605).
(3) cis-Aconitate <=> Isocitrate. Isocitrate <=> cis-Aconitate + H2O (R01900, EC 4.2.1.3). Catalysed by aconitate hydratase A / 2-methylisocitrate dehydratase: acnA.
(4) Isocitrate <=> Glyoxylate. Isocitrate <=> Succinate + Glyoxylate (R00479, EC 4.1.3.1). Catalysed by isocitrate/methylisocitrate lyase: aceA (LAJ19_06985).
(5) Acetyl-CoA + Glyoxylate => (S)-Malate. Reaction R00472 or R00473 then R10612. No gene is listed for this step.
(6) (S)-Malate <=> Oxaloacetate. (S)-Malate + NAD+ <=> Oxaloacetate + NADH + H+ (R00342, EC 1.1.1.37). Catalysed by malate dehydrogenase: LAJ19_10175.

[Reaction sequence 10]
(1) L-Valine <=> 3-Methyl-2-oxobutanoic acid. Reaction R01214 (LAJ19_09530), as in step 5 of reaction sequence 1.
(2) 3-Methyl-2-oxobutanoic acid <=> 2-Dehydropantoate. 5,10-Methylenetetrahydrofolate + 3-Methyl-2-oxobutanoic acid + H2O <=> Tetrahydrofolate + 2-Dehydropantoate (R01226, EC 2.1.2.11). Catalysed by 3-methyl-2-oxobutanoate hydroxymethyltransferase: panB (LAJ19_00620).
(3) 2-Dehydropantoate <=> (R)-Pantoate. (R)-Pantoate + NADP+ <=> 2-Dehydropantoate + NADPH + H+ (R02472, EC 1.1.1.169). Catalysed by 2-dehydropantoate 2-reductase: LAJ19_14080.
(4) New starting compound: L-Aspartate <=> beta-Alanine. L-Aspartate <=> beta-Alanine + CO2 (R00489, EC 4.1.1.11). Catalysed by aspartate 1-decarboxylase: LAJ19_04280.
(5) (R)-Pantoate + beta-Alanine <=> Pantothenate. ATP + (R)-Pantoate + beta-Alanine <=> AMP + Diphosphate + Pantothenate (R02473, EC 6.3.2.1). Catalysed by pantoate--beta-alanine ligase: panC (LAJ19_05975).

[Reaction sequence 11]
(1) 3-Methyl-2-oxobutanoic acid + Acetyl-CoA <=> alpha-Isopropylmalate. alpha-Isopropylmalate + CoA <=> Acetyl-CoA + 3-Methyl-2-oxobutanoic acid + H2O (R01213, EC 2.3.3.13). Catalysed by 2-isopropylmalate synthase: LAJ19_05350.
(2) alpha-Isopropylmalate <=> (2R,3S)-3-Isopropylmalate. alpha-Isopropylmalate <=> 2-Isopropylmaleate + H2O (R03968, EC 4.2.1.33). Catalysed by 3-isopropylmalate/(R)-2-methylmalate dehydratase large subunit: LAJ19_08270; 3-isopropylmalate/(R)-2-methylmalate dehydratase small subunit: LAJ19_08255. Then: (2R,3S)-3-Isopropylmalate <=> 2-Isopropylmaleate + H2O (R04001, EC 4.2.1.33). Catalysed by 3-isopropylmalate/(R)-2-methylmalate dehydratase large subunit: LAJ19_08270; 3-isopropylmalate/(R)-2-methylmalate dehydratase small subunit: LAJ19_08255.
(3) (2R,3S)-3-Isopropylmalate => 4-Methyl-2-oxopentanoate. (2R,3S)-3-Isopropylmalate + NAD+ <=> (2S)-2-Isopropyl-3-oxosuccinate + NADH + H+ (R04426, EC 1.1.1.85). Catalysed by 3-isopropylmalate dehydrogenase: leuB (LAJ19_08250). Then: 4-Methyl-2-oxopentanoate + CO2 <=> (2S)-2-Isopropyl-3-oxosuccinate (R01652). Non-enzymatic.

[Reaction sequence 12]
(1) Dimethylallyl diphosphate + Isopentenyl diphosphate <=> Geranyl diphosphate. Dimethylallyl diphosphate + Isopentenyl diphosphate <=> Diphosphate + Geranyl diphosphate (R01658, EC 2.5.1.1). Catalysed by geranylgeranyl diphosphate synthase, type II: LAJ19_07575.
(2) Geranyl diphosphate + Isopentenyl diphosphate <=> trans,trans-Farnesyl diphosphate. Geranyl diphosphate + Isopentenyl diphosphate <=> Diphosphate + trans,trans-Farnesyl diphosphate (R02003, EC 2.5.1.10). Catalysed by geranylgeranyl diphosphate synthase, type II: LAJ19_07575.
(3) trans,trans-Farnesyl diphosphate + Isopentenyl diphosphate <=> Geranylgeranyl diphosphate. trans,trans-Farnesyl diphosphate + Isopentenyl diphosphate <=> Diphosphate + Geranylgeranyl diphosphate (R02061, EC 2.5.1.29). Catalysed by geranylgeranyl diphosphate synthase, type II: LAJ19_07575.

[Reaction sequence 13 (genes listed for only part of it)]
(1) GTP <=> 2,5-Diamino-6-(5-phospho-D-ribosylamino)pyrimidin-4(3H)-one. GTP + 4 H2O <=> Formate + 2,5-Diamino-6-(5-phospho-D-ribosylamino)pyrimidin-4(3H)-one + 2 Orthophosphate (R00425, EC 3.5.4.25). Catalysed by 3,4-dihydroxy 2-butanone 4-phosphate synthase / GTP cyclohydrolase II: LAJ19_11125.
(2) 2,5-Diamino-6-(5-phospho-D-ribosylamino)pyrimidin-4(3H)-one <=> 5-Amino-6-(5'-phosphoribosylamino)uracil. 2,5-Diamino-6-(5-phospho-D-ribosylamino)pyrimidin-4(3H)-one + H2O <=> 5-Amino-6-(5'-phosphoribosylamino)uracil + Ammonia (R03459, EC 3.5.4.26). Catalysed by diaminohydroxyphosphoribosylaminopyrimidine deaminase / 5-amino-6-(5-phosphoribosylamino)uracil reductase: ribD (LAJ19_11135).
(3) 5-Amino-6-(5'-phosphoribosylamino)uracil <=> 5-Amino-6-(5'-phospho-D-ribitylamino)uracil. 5-Amino-6-(5'-phospho-D-ribitylamino)uracil + NADP+ <=> 5-Amino-6-(5'-phosphoribosylamino)uracil + NADPH + H+ (R03458, EC 1.1.1.193). Catalysed by diaminohydroxyphosphoribosylaminopyrimidine deaminase / 5-amino-6-(5-phosphoribosylamino)uracil reductase: ribD.
(4) 5-Amino-6-(5'-phospho-D-ribitylamino)uracil <=> 5-Amino-6-(1-D-ribitylamino)uracil. Reaction R07280. No gene is listed for this step.
(5) New starting compound: D-Ribulose 5-phosphate <=> L-3,4-Dihydroxybutan-2-one 4-phosphate. D-Ribulose 5-phosphate <=> L-3,4-Dihydroxybutan-2-one 4-phosphate + Formate (R07281, EC 4.1.99.12). Catalysed by 3,4-dihydroxy 2-butanone 4-phosphate synthase / GTP cyclohydrolase II: LAJ19_11125.
(6) 5-Amino-6-(1-D-ribitylamino)uracil + L-3,4-Dihydroxybutan-2-one 4-phosphate <=> 6,7-Dimethyl-8-(D-ribityl)lumazine. 5-Amino-6-(1-D-ribitylamino)uracil + L-3,4-Dihydroxybutan-2-one 4-phosphate <=> 6,7-Dimethyl-8-(D-ribityl)lumazine + 2 H2O + Orthophosphate (R04457, EC 2.5.1.78). Catalysed by 6,7-dimethyl-8-ribityllumazine synthase: ribH (LAJ19_11120).
(7) 6,7-Dimethyl-8-(D-ribityl)lumazine <=> Riboflavin. 2 6,7-Dimethyl-8-(D-ribityl)lumazine <=> Riboflavin + 5-Amino-6-(1-D-ribitylamino)uracil (R00066, EC 2.5.1.9). Catalysed by riboflavin synthase: LAJ19_11130.
(8) Riboflavin <=> FMN. ATP + Riboflavin <=> ADP + FMN (R00549, EC 2.7.1.26). Catalysed by riboflavin kinase / FMN adenylyltransferase: ribF (LAJ19_09280).
(9) FMN <=> FAD. ATP + FMN <=> Diphosphate + FAD (R00161, EC 2.7.7.2). Catalysed by riboflavin kinase / FMN adenylyltransferase: ribF.

[Reaction sequence 14 (genes listed for only part of it)]
(1) L-Glutamate <=> L-Glutamyl-tRNA(Glu). tRNA(Glu) + L-Glutamate + ATP <=> L-Glutamyl-tRNA(Glu) + Diphosphate + AMP (R05578, EC 6.1.1.17). Catalysed by glutamyl-tRNA synthetase: gltX (LAJ19_02640), gluQRS (LAJ19_06265).
(2) L-Glutamyl-tRNA(Glu) <=> (S)-4-Amino-5-oxopentanoate. L-Glutamyl-tRNA(Glu) + NADPH + H+ <=> (S)-4-Amino-5-oxopentanoate + tRNA(Glu) + NADP+ (R04109, EC 1.2.1.70). Catalysed by glutamyl-tRNA reductase: hemA (LAJ19_02290).
(3) (S)-4-Amino-5-oxopentanoate <=> 5-Aminolevulinate. 5-Aminolevulinate <=> (S)-4-Amino-5-oxopentanoate (R02272, EC 5.4.3.8). Catalysed by glutamate-1-semialdehyde 2,1-aminomutase: hemL (LAJ19_03430).
(4) 5-Aminolevulinate <=> Porphobilinogen. 2 5-Aminolevulinate <=> Porphobilinogen + 2 H2O (R00036, EC 4.2.1.24). Catalysed by porphobilinogen synthase: hemB (LAJ19_08545).
(5) Porphobilinogen <=> Hydroxymethylbilane. 4 Porphobilinogen + H2O <=> Hydroxymethylbilane + 4 Ammonia (R00084, EC 2.5.1.61). Catalysed by hydroxymethylbilane synthase: hemC (LAJ19_00465).
(6) Hydroxymethylbilane <=> Uroporphyrinogen III. Hydroxymethylbilane <=> Uroporphyrinogen III + H2O (R03165, EC 4.2.1.75). Catalysed by uroporphyrinogen-III synthase: LAJ19_18705; uroporphyrinogen III methyltransferase / synthase: cobA (LAJ19_02280).
(7) Uroporphyrinogen III <=> Coproporphyrinogen III. Reaction R03197. No gene is listed for this step.
(8) Coproporphyrinogen III <=> Protoporphyrinogen IX. Coproporphyrinogen III + 2 S-Adenosyl-L-methionine <=> Protoporphyrinogen IX + 2 CO2 + 2 L-Methionine + 2 5'-Deoxyadenosine (R06895, EC 1.3.98.3). Catalysed by oxygen-independent coproporphyrinogen III oxidase: LAJ19_20775.
(9) Protoporphyrinogen IX => Protoporphyrin. Reaction R03222 or R09489 or R12605. No gene is listed for this step.
(10) Protoporphyrin <=> Heme. Reaction R00310. No gene is listed for this step.

[Reaction sequence 15]
(1) L-Glutamyl-tRNA(Glu) <=> (S)-4-Amino-5-oxopentanoate. Reaction R04109 (hemA), as in step 2 of reaction sequence 14.
(2) (S)-4-Amino-5-oxopentanoate <=> 5-Aminolevulinate. Reaction R02272 (hemL), as in step 3 of reaction sequence 14.
(3) 5-Aminolevulinate <=> Porphobilinogen. Reaction R00036 (hemB), as in step 4 of reaction sequence 14.
(4) Porphobilinogen <=> Hydroxymethylbilane. Reaction R00084 (hemC), as in step 5 of reaction sequence 14.
(5) Hydroxymethylbilane <=> Uroporphyrinogen III. Reaction R03165 (LAJ19_18705, cobA), as in step 6 of reaction sequence 14.
(6) Uroporphyrinogen III <=> Precorrin 2. 2 S-Adenosyl-L-methionine + Uroporphyrinogen III <=> 2 S-Adenosyl-L-homocysteine + Precorrin 2 (R03194, EC 2.1.1.107). Catalysed by uroporphyrinogen III methyltransferase / synthase: cobA.

Name of this pathway: Biosynthesis of secondary metabolites - Deinococcus taeanensis
KEGG pathway dtae01110
Class: Pathway map
